Pathway: Riboflavin metabolism - Sulfitobacter sp. D7
KEGG pathway suld00740
Organism: Sulfitobacter sp. D7 (Prokaryotes > Bacteria > Alphaproteobacteria > Sulfitobacter)
Derived from the reference map by orthology, which does not show that the pathway is active here.
Class: Metabolism > Metabolism of cofactors and vitamins

## Riboflavin biosynthesis, plants and bacteria, GTP => riboflavin/FMN/FAD (module M00125, partly present)
1) GTP => 2,5-Diamino-6-(5-phospho-D-ribosylamino)pyrimidin-4(3H)-one. GTP + 4 H2O <=> Formate + 2,5-Diamino-6-(5-phospho-D-ribosylamino)pyrimidin-4(3H)-one + 2 Orthophosphate (R00425, EC 3.5.4.25). Catalysed by GTP cyclohydrolase II: B5M07_02005; 3,4-dihydroxy 2-butanone 4-phosphate synthase / GTP cyclohydrolase II: B5M07_06410.
2) 2,5-Diamino-6-(5-phospho-D-ribosylamino)pyrimidin-4(3H)-one => 5-Amino-6-(5'-phosphoribosylamino)uracil. 2,5-Diamino-6-(5-phospho-D-ribosylamino)pyrimidin-4(3H)-one + H2O <=> 5-Amino-6-(5'-phosphoribosylamino)uracil + Ammonia (R03459, EC 3.5.4.26). Catalysed by diaminohydroxyphosphoribosylaminopyrimidine deaminase / 5-amino-6-(5-phosphoribosylamino)uracil reductase: B5M07_06370.
3) 5-Amino-6-(5'-phosphoribosylamino)uracil => 5-Amino-6-(5'-phospho-D-ribitylamino)uracil. 5-Amino-6-(5'-phospho-D-ribitylamino)uracil + NADP+ <=> 5-Amino-6-(5'-phosphoribosylamino)uracil + NADPH + H+ (R03458, EC 1.1.1.193). Catalysed by diaminohydroxyphosphoribosylaminopyrimidine deaminase / 5-amino-6-(5-phosphoribosylamino)uracil reductase: B5M07_06370.
4) 5-Amino-6-(5'-phospho-D-ribitylamino)uracil => 5-Amino-6-(1-D-ribitylamino)uracil. Reaction R07280. No gene is listed for this step.
5) New starting compound: D-Ribulose 5-phosphate => L-3,4-Dihydroxybutan-2-one 4-phosphate. D-Ribulose 5-phosphate <=> L-3,4-Dihydroxybutan-2-one 4-phosphate + Formate (R07281, EC 4.1.99.12). Catalysed by 3,4-dihydroxy 2-butanone 4-phosphate synthase / GTP cyclohydrolase II: B5M07_06410.
6) 5-Amino-6-(1-D-ribitylamino)uracil + L-3,4-Dihydroxybutan-2-one 4-phosphate => 6,7-Dimethyl-8-(D-ribityl)lumazine. 5-Amino-6-(1-D-ribitylamino)uracil + L-3,4-Dihydroxybutan-2-one 4-phosphate <=> 6,7-Dimethyl-8-(D-ribityl)lumazine + 2 H2O + Orthophosphate (R04457, EC 2.5.1.78). Catalysed by 6,7-dimethyl-8-ribityllumazine synthase: B5M07_01110, B5M07_06415.
7) 6,7-Dimethyl-8-(D-ribityl)lumazine => Riboflavin. 2 6,7-Dimethyl-8-(D-ribityl)lumazine <=> Riboflavin + 5-Amino-6-(1-D-ribitylamino)uracil (R00066, EC 2.5.1.9). Catalysed by riboflavin synthase: B5M07_06405.
8) Riboflavin => FMN. ATP + Riboflavin <=> ADP + FMN (R00549, EC 2.7.1.26). Catalysed by riboflavin kinase / FMN adenylyltransferase: B5M07_13745.
9) FMN => FAD. ATP + FMN <=> Diphosphate + FAD (R00161, EC 2.7.7.2). Catalysed by riboflavin kinase / FMN adenylyltransferase: B5M07_13745.

## Further reactions
* FMN => Reduced FMN. Reduced FMN + NAD+ <=> FMN + NADH + H+ (R05705, EC 1.5.1.42). Catalysed by sulfoquinovose monooxygenase component: B5M07_06680.
* Reduced FMN => Dimethylbenzimidazole. Reduced FMN + Oxygen <=> Dimethylbenzimidazole + D-Erythrose 4-phosphate + H2O (R09083, EC 1.13.11.79). Catalysed by 5,6-dimethylbenzimidazole synthase: B5M07_15185.
* Dimethylallyl diphosphate => Dimethylallyl phosphate. Dimethylallyl diphosphate + H2O <=> Dimethylallyl phosphate + Orthophosphate (R12896, EC 3.6.1.-). Catalysed by ADP-ribose diphosphatase: B5M07_09070.
